AGORA2 Acinetobacter radioresistens DSM 6976: Pentose phosphate pathway
Organism: Acinetobacter radioresistens DSM 6976
16 reactions and 16 genes.

1. Deoxyribokinase (DRBK), EC 2.7.1.15
   ATP + 2-deoxy-D-ribose → 2-deoxy-D-ribose 5-phosphate(2-) + ADP + H+  (cytosol)
   Genes: F939_RS08880

2. 2-Deoxy-D-Ribose 1-Phosphate 1, 5-Phosphomutase Ec:5.4.2.7 (r0570)
   2-Deoxy-D-ribose 1-phosphate ⇌ 2-deoxy-D-ribose 5-phosphate(2-)  (cytosol)
   Genes: F939_RS07820

3. Sedoheptulose 1,7-bisphosphate D-glyceraldehyde-3-phosphate-lyase (FBA3), EC 4.1.2.13
   Sedoheptulose 1,7-bisphosphate ⇌ Dihydroxyacetone phosphate + D-Erythrose 4-phosphate  (cytosol)
   Genes: F939_RS10705

4. Transaldolase (TALA), EC 2.2.1.2
   Glyceraldehyde 3-phosphate + Sedoheptulose 7-phosphate ⇌ D-Erythrose 4-phosphate + D-Fructose 6-phosphate  (cytosol)
   Genes: 981334.4.1636_41.peg

5. Transketolase (TKT2), EC 2.2.1.1
   D-Erythrose 4-phosphate + D-xylulose 5-phosphate(2-) ⇌ D-Fructose 6-phosphate + Glyceraldehyde 3-phosphate  (cytosol)
   Genes: 981334.4.1659_42.peg

6. D-xylulose-5-phosphate:thiamin diphosphate glycolaldehydetransferase (TDPGAT)
   H+ + Thiamine diphosphate + D-xylulose 5-phosphate(2-) ⇌ alpha,beta-Dihydroxyethyl-ThDP + Glyceraldehyde 3-phosphate  (cytosol)
   Genes: WP_005024390.1

7. Transketolase (TKT1), EC 2.2.1.1
   alpha-D-Ribose 5-phosphate + D-xylulose 5-phosphate(2-) ⇌ Glyceraldehyde 3-phosphate + Sedoheptulose 7-phosphate  (cytosol)
   Genes: 981334.4.1659_42.peg

8. Glucose dehydrogenase (ubiquinone-8 as acceptor), periplasmatic (GLCDepp)
   D-glucose [periplasm] + H2O [periplasm] + Ubiquinone-8 [cytosol] → D-gluconate [periplasm] + H+ [periplasm] + Ubiquinol-8 [cytosol]

9. beta-D-Glucose:quinone 1-oxoreductase (menaquinone) (GNOXmq)
   beta D-glucose + Menaquinone 8 ⇌ Gluconolactone + Menaquinol 8  (cytosol)
   Genes: 981334.4.2383_17.peg

10. beta-D-Glucose:quinone 1-oxoreductase (ubiquinone), irreversible (GNOXuqi)
   beta D-glucose + Ubiquinone-8 → Gluconolactone + Ubiquinol-8  (cytosol)
   Genes: 981334.4.2383_17.peg

11. Phosphopentomutase (PPM), EC 5.4.2.-, 5.4.2.2, 5.4.2.7
   alpha-D-Ribose 1-phosphate ⇌ alpha-D-Ribose 5-phosphate  (cytosol)
   Genes: F939_RS07820

12. Phosphoribosylpyrophosphate Synthetase (PRPPS), EC 2.7.6.1
   ATP + alpha-D-Ribose 5-phosphate ⇌ AMP + H+ + 5-Phospho-alpha-D-ribose 1-diphosphate  (cytosol)
   Genes: F939_RS06660 or DOM24_RS03350

13. Ribose-5-Phosphate Isomerase (RPI), EC 5.3.1.6
   alpha-D-Ribose 5-phosphate ⇌ D-ribulose 5-phosphate(2-)  (cytosol)
   Genes: 981334.4.1840_39.peg

14. Ribulose 5-Phosphate 3-Epimerase (RPE), EC 5.1.3.1
   D-ribulose 5-phosphate(2-) ⇌ D-xylulose 5-phosphate(2-)  (cytosol)
   Genes: (F939_RS14820 or WP_005027700.1) or (F939_RS02750 or WP_001195721.1)

15. Ribokinase (RBK), EC 2.7.1.15
   ATP + D-ribose → ADP + H+ + alpha-D-Ribose 5-phosphate  (cytosol)
   Genes: F939_RS08880

16. D-Ribulokinase (RBK_D), EC 2.7.1.47
   ATP + D-ribulose → ADP + H+ + D-ribulose 5-phosphate(2-)  (cytosol)
   Genes: WP_005026310.1 or F939_RS10860